Transport reactions in Homo sapiens (part 14 of 20)
Subsystem of blankName (QuantitativeBiology/ai-hackathon-humangem), a genome-scale metabolic model of Homo sapiens. It holds 4157 reactions and 563 genes.

2833. 4-Oxo-Retinoic Acid Transport, Nuclear (MAR01563)
   4-oxo-13-cis-retinoate [cytosol] ⇌ 4-oxo-13-cis-retinoate [nucleus]
   Evidence: PMID 1503811

2834. 13-Cis-4-Oxo-Retinoic Acid Transport, Nuclear (MAR01564)
   13-cis-oxo-retinoate [cytosol] ⇌ 13-cis-oxo-retinoate [nucleus]
   Evidence: PMID 1503811

2835. Oxalate Transport Out of Peroxisome (MAR01566), EC 4.1.1.23
   oxalate [peroxisome] → oxalate [cytosol]
   Evidence: PMID 15240345

2836. Phosphatidate Scramblase (MAR01579)
   phosphatidate-LD-TAG pool [cytosol] ⇌ phosphatidate-LD-TAG pool [endoplasmic reticulum]
   Evidence: PMID 10856717

2837. Phosphatidate Scramblase (MAR01580)
   phosphatidate-LD-TAG pool [cytosol] ⇌ phosphatidate-LD-TAG pool [Golgi apparatus]
   Evidence: PMID 10856717

2838. Phosphatidate Transport, Nuclear (MAR01582)
   phosphatidate-LD-TAG pool [cytosol] ⇌ phosphatidate-LD-TAG pool [nucleus]

2839. Phosphatidylcholine Flippase (MAR01583), EC 3.6.3.1
   ATP [cytosol] + H2O [cytosol] + PC-LD pool [mitochondria] → ADP [cytosol] + H+ [cytosol] + PC-LD pool [cytosol] + Pi [cytosol]
   Genes: ATP10A
   Evidence: PMID 10856717, 11353404

2840. MAR00476
   ATP [cytosol] + H2O [cytosol] + PC-LD pool [cytosol] → ADP [cytosol] + H+ [cytosol] + PC-LD pool [extracellular] + Pi [cytosol]
   Genes: ABCB4 or ABCA1
   Evidence: PMID 16858612

2841. MAR00734
   PC-LD pool [cytosol] ⇌ PC-LD pool [Golgi apparatus]

2842. Transport of Phosphatidylcholine (MAR07158)
   PC-LD pool [cytosol] → PC-LD pool [extracellular]
   Note: https://books.google.se/books/about/Advanced_Nutrition_and_Human_Metabolism.html?id=6CBrPX8oIX8C Sareen S. Gropper, jack L. Smith, James L. Groff (2009) Wadaworth cengage learning, Advanced nutrition and human metabolism, 5th edition, page 142-148.

2843. Phosphatidylcholine Scramblase (MAR12096)
   PC-LD pool [cytosol] ⇌ PC-LD pool [nucleus]

2844. Phosphate Transport, Endoplasmic Reticulum (MAR01621)
   Pi [endoplasmic reticulum] ⇌ Pi [cytosol]
   Genes: SLC37A4
   Evidence: PMID 11879177

2845. Phosphate Transporter, Peroxisome (MAR01626), EC 2.4.1.198
   Pi [cytosol] ⇌ Pi [peroxisome]

2846. Transport of Pristanal, Peroxisomal (MAR01645)
   2(S)-pristanal [peroxisome] ⇌ 2(S)-pristanal [cytosol]

2847. Transport of Pristanic Acid, Peroxisomal (MAR01648), EC 1.13.11.27
   (2S)-pristanic acid [peroxisome] ⇌ (2S)-pristanic acid [cytosol]

2848. Transport (ATP-Dependent) into Extracellular Space (MAR11966)
   ATP [cytosol] + H2O [cytosol] + (2S)-pristanic acid [cytosol] → ADP [cytosol] + H+ [cytosol] + Pi [cytosol] + (2S)-pristanic acid [extracellular]
   Evidence: PMID 9831619, 5555776, 23104810

2849. Pyridoxamine 5'-Phosphate Transport via Diffusion, Mitochondrial (MAR01680)
   pyridoxamine-phosphate [cytosol] ⇌ pyridoxamine-phosphate [mitochondria]
   Evidence: PMID 6263901, 7174673

2850. Pyridoxal 5'-Phosphate Transport via Diffusion, Mitochondrial (MAR01683)
   pyridoxal-phosphate [cytosol] ⇌ pyridoxal-phosphate [mitochondria]
   Evidence: PMID 6263901, 7174673

2851. 13-Cis-Retinoic Acid Transport, Nuclear (MAR01688), EC 2.4.2.2
   13-cis-retinoate [cytosol] ⇌ 13-cis-retinoate [nucleus]
   Evidence: PMID 1503811

2852. Fatty Acid Retinol Efflux (MAR01698)
   retinyl-ester [cytosol] → retinyl-ester [extracellular]
   Evidence: PMID 1503811

2853. Fatty Acid Retinol Efflux (9-Cis) (MAR01705)
   Fatty Acid 9-Cis-Retinol [cytosol] → Fatty Acid 9-Cis-Retinol [extracellular]
   Evidence: PMID 1503811

2854. Ser/Thr Transport (from Golgi to Lysosome) (MAR01712)
   Protein-Linked Serine Or Threonine Residue (O-Glycosylation Site) [Golgi apparatus] ⇌ Protein-Linked Serine Or Threonine Residue (O-Glycosylation Site) [lysosome]
   Evidence: PMID 10811962, 11161786

2855. Thiamine Triphosphate Transport in via Anion Antiport (MAR01793)
   3 H2O [extracellular] + thiamin-PPP [cytosol] → 3 H2O [cytosol] + thiamin-PPP [extracellular]
   Genes: SLC19A1
   Evidence: PMID 10542220, 14770311

2856. Fatty Acid Intracellular Transport (MAR01795)
   (5Z,8Z,11Z,14Z,17Z)-eicosapentaenoyl-CoA [cytosol] ⇌ (5Z,8Z,11Z,14Z,17Z)-eicosapentaenoyl-CoA [peroxisome]

2857. 27 Hydroxy Cholesterol Transport (MAR01824)
   26-hydroxycholesterol [endoplasmic reticulum] ⇌ 26-hydroxycholesterol [mitochondria]

2858. Transport of 26-Hydroxycholesterol, Intracellular (MAR10455)
   26-hydroxycholesterol [mitochondria] ⇌ 26-hydroxycholesterol [cytosol]

2859. Transport of 26-Hydroxycholesterol, Extracellular Space, within Lipoproteins (MAR11880)
   26-hydroxycholesterol [cytosol] → 26-hydroxycholesterol [extracellular]
   Evidence: PMID 10998465

2860. Lipid, Flip-Flop Intracellular Transport (MAR01825)
   5beta-cholestane-3alpha,7alpha-diol [cytosol] ⇌ 5beta-cholestane-3alpha,7alpha-diol [endoplasmic reticulum]
   Evidence: PMID 12840657

2861. Lipid, Flip-Flop Intracellular Transport (MAR01826)
   7alpha,12alpha-dihydroxycholest-4-en-3-one [mitochondria] ⇌ 7alpha,12alpha-dihydroxycholest-4-en-3-one [endoplasmic reticulum]
   Evidence: PMID 12840657

2862. MAR01592
   7alpha,12alpha-dihydroxycholest-4-en-3-one [endoplasmic reticulum] + ATP [endoplasmic reticulum] + H2O [endoplasmic reticulum] → 7alpha,12alpha-dihydroxycholest-4-en-3-one [cytosol] + ADP [endoplasmic reticulum] + H+ [endoplasmic reticulum] + Pi [endoplasmic reticulum]
   Evidence: PMID 12543708

2863. MAR01593
   7alpha,12alpha-dihydroxycholest-4-en-3-one [cytosol] ⇌ 7alpha,12alpha-dihydroxycholest-4-en-3-one [endoplasmic reticulum]
   Evidence: PMID 12543708

2864. Transport of 7Alpha, 12Alpha-Dihydroxycholest-4-En-3-One, Active Transport (MAR11386)
   7alpha,12alpha-dihydroxycholest-4-en-3-one [cytosol] + ATP [cytosol] + H2O [cytosol] → ADP [cytosol] + H+ [cytosol] + Pi [cytosol] + 7alpha,12alpha-dihydroxycholest-4-en-3-one [extracellular]
   Genes: ABCB11 or ABCC3 or ABCC11
   Evidence: PMID 19498215

2865. Cholesterol Ester Transporter (MAR01827)
   cholesterol-ester pool [extracellular] ⇌ cholesterol-ester pool [cytosol]
   Evidence: PMID 12840657

2866. Cholesterol Ester Transporter (MAR01828)
   Cholesterol Ester [extracellular] ⇌ Cholesterol Ester [cytosol]
   Evidence: PMID 12840657

2867. 24 Trihydroxy Cholesterol Transport (MAR01829), EC 6.2.1.7
   cholest-5-ene-3beta,7alpha,24(S)-triol [endoplasmic reticulum] ⇌ cholest-5-ene-3beta,7alpha,24(S)-triol [cytosol]

2868. 24 Trihydroxy Cholesterol Transport (MAR01849), EC 6.2.1.7
   cholest-5-ene-3beta,7alpha,24(S)-triol [cytosol] ⇌ cholest-5-ene-3beta,7alpha,24(S)-triol [extracellular]

2869. 25 Trihydroxy Cholesterol Transport (MAR01851), EC 6.2.1.7
   cholest-5-ene-3beta,7alpha,25-triol [endoplasmic reticulum] ⇌ cholest-5-ene-3beta,7alpha,25-triol [cytosol]

2870. 25 Trihydroxy Cholesterol Transport (MAR01856), EC 6.2.1.7
   cholest-5-ene-3beta,7alpha,25-triol [cytosol] ⇌ cholest-5-ene-3beta,7alpha,25-triol [extracellular]

2871. 27 Trihydroxy Cholesterol Transport (MAR01858)
   cholest-5-ene-3beta,7alpha,27-triol [endoplasmic reticulum] ⇌ cholest-5-ene-3beta,7alpha,27-triol [cytosol]

2872. 27 Trihydroxy Cholesterol Transport (MAR01860)
   cholest-5-ene-3beta,7alpha,27-triol [cytosol] ⇌ cholest-5-ene-3beta,7alpha,27-triol [extracellular]

2873. Transport Reaction (MAR02223)
   arachidonate [lysosome] → arachidonate [endoplasmic reticulum]
   Evidence: PMID 11023036, 12739169, 12856180, 12883891, 1554704, 18021224, 4553030, 793184, 8725559, 8781017

2874. Transport Reaction (MAR02224)
   palmitate [lysosome] → palmitate [endoplasmic reticulum]
   Evidence: PMID 11023036, 12739169, 12856180, 12883891, 1554704, 18021224, 4553030, 793184, 8725559, 8781017

2875. Solute Carrier Family 27 (Fatty Acid Transporter), Member 5 Tcdb:4.C.1.1.5 Tcdb:4.C.1.1.8 (MAR02272)
   stearidonic acid [lysosome] → stearidonic acid [endoplasmic reticulum]
   Genes: SLC27A5
   Evidence: PMID 11023036, 12739169, 12856180, 12883891, 1554704, 18021224, 4553030, 793184, 8725559, 8781017

2876. Vesicular Transport (MAR02273)
   linoleate [lysosome] → linoleate [endoplasmic reticulum]
   Evidence: PMID 11023036, 12739169, 12856180, 12883891, 1554704, 18021224, 4553030, 793184, 8725559, 8781017

2877. Postulated Transport Reaction (MAR02274)
   lanosterol [endoplasmic reticulum] → lanosterol [peroxisome]
   Evidence: PMID 11023036, 12739169, 12856180, 12883891, 1554704, 18021224, 4553030, 793184, 8725559, 8781017

2878. Postulated Transport Reaction (MAR02275)
   choloyl-CoA [endoplasmic reticulum] ⇌ choloyl-CoA [cytosol]
   Evidence: PMID 10884298, 6469982

2879. Postulated Transport Reaction (MAR02283)
   25(R)DHCA-CoA [endoplasmic reticulum] + ATP [endoplasmic reticulum] + H2O [endoplasmic reticulum] → 25(R)DHCA-CoA [peroxisome] + ADP [endoplasmic reticulum] + H+ [endoplasmic reticulum] + Pi [endoplasmic reticulum]
   Evidence: PMID 12543708, 17034878

2880. Vesicular Transport (MAR02290)
   ATP [peroxisome] + H2O [peroxisome] + taurocholate [peroxisome] → ADP [peroxisome] + H+ [peroxisome] + Pi [peroxisome] + taurocholate [extracellular]
   Evidence: PMID 12663868, 14716480, 15209530, 15297262, 1599411, 17416343, 9068608

2881. Postulated Transport Reaction (MAR02291)
   3alpha,7alpha-dihydroxy-5beta-cholest-24-enoyl-CoA [mitochondria] ⇌ 3alpha,7alpha-dihydroxy-5beta-cholest-24-enoyl-CoA [cytosol]
   Evidence: PMID 10884298, 6469982

2882. Vesicular Transport (MAR02298)
   ATP [peroxisome] + H2O [peroxisome] + taurochenodeoxycholate [peroxisome] → ADP [peroxisome] + H+ [peroxisome] + Pi [peroxisome] + taurochenodeoxycholate [extracellular]
   Evidence: PMID 15297262, 17416343

2883. Vesicular Transport (MAR02316), EC 3.1.1.13
   gamma-linolenate [lysosome] → gamma-linolenate [endoplasmic reticulum]
   Evidence: PMID 11023036, 12739169, 12856180, 12883891, 1554704, 18021224, 4553030, 793184, 8725559, 8781017

2884. Vesicular Transport (MAR02318), EC 3.1.1.13
   oleate [lysosome] → oleate [endoplasmic reticulum]
   Evidence: PMID 11023036, 12739169, 12856180, 12883891, 1554704, 18021224, 4553030, 793184, 8725559, 8781017

2885. Vesicular Transport (MAR02320), EC 3.1.1.13
   palmitolate [lysosome] → palmitolate [endoplasmic reticulum]
   Evidence: PMID 11023036, 12739169, 12856180, 12883891, 1554704, 18021224, 4553030, 793184, 8725559, 8781017

2886. Vesicular Transport (MAR02333)
   linolenate [lysosome] → linolenate [endoplasmic reticulum]
   Evidence: PMID 11023036, 12739169, 12856180, 12883891, 1554704, 18021224, 4553030, 793184, 8725559, 8781017

2887. Vesicular Transport (MAR02335)
   dihomo-gamma-linolenate [lysosome] → dihomo-gamma-linolenate [endoplasmic reticulum]
   Evidence: PMID 11023036, 12739169, 12856180, 12883891, 1554704, 18021224, 4553030, 793184, 8725559, 8781017

2888. Free Diffusion (MAR02346), EC 4.2.1.1
   formaldehyde [extracellular] ⇌ formaldehyde [cytosol]
   Evidence: PMID 10938543, 11493685, 12713833, 12747791, 14640555, 17259996, 17504134, 17826101, 7011879, 7672338

2889. MAR08532
   formaldehyde [cytosol] ⇌ formaldehyde [mitochondria]

2890. MAR03867
   formaldehyde [cytosol] ⇌ formaldehyde [peroxisome]

2891. MAR08531
   formaldehyde [cytosol] ⇌ formaldehyde [lysosome]

2892. Facilitated Diffusion (MAR02351), EC 4.2.1.1
   Pi [cytosol] → Pi [extracellular]
   Genes: XPR1
   Evidence: PMID 10938543, 11493685, 12713833, 12747791, 14640555, 17259996, 17504134, 17826101, 7011879, 7672338

2893. Active Transport (MAR02360), EC 3.4.19.9
   thioredoxin [cytosol] → thioredoxin [mitochondria]
   Evidence: PMID 12930836, 16288981, 911815

2894. Postulated Transport Reaction (MAR02379), EC 2.3.1.86
   palmitoleoyl-CoA [cytosol] ⇌ palmitoleoyl-CoA [mitochondria]

2895. Utilized Transport (MAR02382), EC 1.8.1.9
   GSH [cytosol] → GSH [extracellular]
   Evidence: PMID 15845416

2896. ATP-Binding Cassette (ABC) Tcdb:3.A.1.211.1 (MAR02385), EC 1.3.1.27
   ATP [cytosol] + H2O [cytosol] + Gm4-Pool [cytosol] → ADP [cytosol] + H+ [cytosol] + Pi [cytosol] + Gm4-Pool [extracellular]
   Genes: ABCA1
   Evidence: PMID 16858612

2897. Utilized Transport (MAR02479)
   gamma-linolenoyl-CoA [cytosol] ⇌ gamma-linolenoyl-CoA [endoplasmic reticulum]
   Evidence: PMID 10049700, 10574970, 11389679, 11557028, 11564694, 12824232, 12930836, 14574404, 16288981, 911815

2898. Utilized Transport (MAR02481)
   dihomo-gamma-linolenoyl-CoA [cytosol] ⇌ dihomo-gamma-linolenoyl-CoA [endoplasmic reticulum]
   Evidence: PMID 10049700, 10574970, 11389679, 11557028, 11564694, 12824232, 12930836, 14574404, 16288981, 911815

2899. Transport of Acetylcarnitine from Peroxisomes to Cytosol (MAR04645)
   O-acetylcarnitine [peroxisome] ⇌ O-acetylcarnitine [cytosol]
   Genes: SLC25A20
   Evidence: PMID 10486279, 11257506

2900. O-Acetylcarnintine Transport into Mitochondria via Diffusion (MAR00060), EC 3.1.3.2
   O-acetylcarnitine [cytosol] ⇌ O-acetylcarnitine [mitochondria]
   Genes: SLC25A20
   Evidence: PMID 14598172, 977593

2901. Transport of O-Acetylcarnitine (MAR09912)
   Na+ [cytosol] + O-acetylcarnitine [cytosol] ⇌ Na+ [extracellular] + O-acetylcarnitine [extracellular]
   Genes: SLC22A5

2902. Transport of Acetyl Carnitine (MAR11250)
   O-acetylcarnitine [extracellular] ⇌ O-acetylcarnitine [cytosol]

2903. Transport of Dimethylnonanoylcarnitine from Peroxisomes to Cytosol (MAR04782)
   4,8-dimethylnonanoylcarnitine [peroxisome] ⇌ 4,8-dimethylnonanoylcarnitine [cytosol]
   Genes: SLC25A20
   Evidence: PMID 11001805, 10486279, 11257506

2904. Transport of Docosapentenoylcoa into Peroxisomes. (MAR04793)
   (4Z,7Z,10Z,13Z,16Z)-docosapentaenoyl-CoA [cytosol] + ATP [cytosol] + H2O [cytosol] → (4Z,7Z,10Z,13Z,16Z)-docosapentaenoyl-CoA [peroxisome] + ADP [cytosol] + H+ [cytosol] + Pi [cytosol]
   Genes: ABCD1 and ABCD2
   Evidence: PMID 18854420

2905. Transport of 13-Docosenoylcoa into Peroxisomes (MAR04803)
   ATP [cytosol] + H2O [cytosol] + 13-Docosenoyl Coenzyme A [cytosol] → ADP [cytosol] + H+ [cytosol] + Pi [cytosol] + 13-Docosenoyl Coenzyme A [peroxisome]
   Genes: ABCD1 and ABCD2
   Evidence: PMID 18854420

2906. Transport of Behenoylcoa into Peroxisomes (MAR04811)
   ATP [cytosol] + docosanoyl-CoA [cytosol] + H2O [cytosol] → ADP [cytosol] + docosanoyl-CoA [peroxisome] + H+ [cytosol] + Pi [cytosol]
   Genes: ABCD1 and ABCD2
   Evidence: PMID 18854420

2907. Transport of Nervonylcoa into Peroxisomes (MAR06597)
   (15Z)-tetracosenoyl-CoA [cytosol] + ATP [cytosol] + H2O [cytosol] → (15Z)-tetracosenoyl-CoA [peroxisome] + ADP [cytosol] + H+ [cytosol] + Pi [cytosol]
   Genes: ABCD1 and ABCD2
   Evidence: PMID 18854420

2908. Transport of Phytanoylcoa from Cytosol to Peroxisomes. (MAR06779)
   ATP [cytosol] + 2 H2O [cytosol] + 3(S)-Phytanoyl Coenzyme A [cytosol] → ADP [cytosol] + CoA [cytosol] + H+ [cytosol] + Pi [cytosol] + Dibenzo[A,L]Pyrene-11,12-Diol [peroxisome]
   Genes: ABCD3
   Evidence: PMID 24333844, 33500543

2909. Transport of Stearidonylcoa into Peroxisomes. (MAR06816)
   (6Z,9Z,12Z,15Z)-octadecatetraenoyl-CoA [cytosol] + ATP [cytosol] + H2O [cytosol] → ADP [cytosol] + H+ [cytosol] + Pi [cytosol] + (6Z,9Z,12Z,15Z)-octadecatetraenoyl-CoA [peroxisome]
   Genes: ABCD1
   Evidence: PMID 17039367

2910. Transport of Alanylalanine by the Apical Pept1 Amino Acid Transporters (MAR06862)
   H+ [extracellular] + D-alanyl-D-alanine [extracellular] → H+ [cytosol] + D-alanyl-D-alanine [cytosol]
   Genes: SLC15A1
   Evidence: PMID 7858848, 14965252, 14977407, 10330047

2911. Transport of L-Carnosine by the Apical Pept1 Amino Acid Transporters (MAR06871)
   H+ [extracellular] + carnosine [extracellular] → carnosine [cytosol] + H+ [cytosol]
   Genes: SLC15A1
   Evidence: PMID 7858848, 14965252, 14977407, 10330047

2912. Transport of Carnosine (MAR09821)
   carnosine [extracellular] ⇌ carnosine [cytosol]

2913. Transport of L-Carnosine by Hpt3 Or Hpt4 Peptide Transporter (MAR06872)
   carnosine [lysosome] → carnosine [cytosol]
   Genes: SLC15A3 or SLC15A4
   Evidence: PMID 16289537, 12905028, 17681807

2914. Transport of Glycyl-Glycine by the Apical Pept1 Amino Acid Transporters (MAR06899)
   Glycyl-Glycine [extracellular] → Glycyl-Glycine [cytosol]
   Genes: SLC15A1
   Evidence: PMID 7858848, 14965252, 14977407, 10330047

2915. Transport of Glycylphenylalanine by the Apical Pept1 Amino Acid Transporters (MAR06900)
   H+ [extracellular] + Glycyl-Phenylalanine [extracellular] → H+ [cytosol] + Glycyl-Phenylalanine [cytosol]
   Genes: SLC15A1
   Evidence: PMID 7858848, 14965252, 14977407, 10330047

2916. Transport of Glycylsarcosine by the Apical Pept1 Amino Acid Transporters (MAR06917)
   H+ [extracellular] + Glycylsarcosine [extracellular] → H+ [cytosol] + Glycylsarcosine [cytosol]
   Genes: SLC15A1
   Evidence: PMID 7858848, 14965252, 14977407, 10330047

2917. Transport of L-Histidine by Hpt3 Or Hpt4 Peptide Transporters (MAR07101)
   H+ [lysosome] + histidine [lysosome] → H+ [cytosol] + histidine [cytosol]
   Genes: SLC15A3 or SLC15A4
   Evidence: PMID 16289537, 12905028, 17681807

2918. Transport of 5-HPETE into the Enterocytes (MAR07107)
   2 5(S)-HPETE [cytosol] ⇌ 2 5(S)-HPETE [endoplasmic reticulum]
   Genes: FABP1
   Evidence: PMID 9555061, 18511927, 9054409, 9082452, 19019918
   Note: https://doi.org/doi:10.7282/T3VX0GPX

2919. Transport of Leucylglycine by the Apical Pept1 Amino Acid Transporters (MAR07148)
   H+ [extracellular] + Leucyl-Glycine [extracellular] → H+ [cytosol] + Leucyl-Glycine [cytosol]
   Genes: SLC15A1
   Evidence: PMID 7858848, 14965252, 14977407, 10330047

2920. Efflux of Alpha-Tocopherol into the Lyphatics in Chylomicrons (MAR07658)
   alpha-tocopherol [cytosol] + ATP [cytosol] + H2O [cytosol] → ADP [cytosol] + alpha-tocopherol [extracellular] + H+ [cytosol] + Pi [cytosol]
   Genes: ABCA1
   Evidence: PMID 15213020, 17320165

2921. Transport of 3Aib_D into Mitochondria (MAR07751)
   D-3-amino-isobutanoate [cytosol] ⇌ D-3-amino-isobutanoate [mitochondria]
   Note: no transporter could be identified, so diffusion is assumed.

2922. Diffusion of S-Adenosyl-L-Homocysteine (MAR07805)
   SAH [mitochondria] ⇌ SAH [cytosol]
   Evidence: PMID 8283303

2923. Transport of Q10 (MAR07819)
   ubiquinone [extracellular] ⇌ ubiquinone [cytosol]

2924. Transport of dATP into Mitochondria (MAR07821)
   dATP [cytosol] → dATP [mitochondria]
   Evidence: PMID 16816105, 17403938

2925. Transport of Dihydroxyacetone Phosphate into Cytosol (MAR08111)
   DHAP [mitochondria] → DHAP [cytosol]

2926. MAR04393
   DHAP [cytosol] ⇌ DHAP [peroxisome]
   Evidence: PMID 17045662

2927. Transport of Dihydroxyacetone Phosphate (MAR09825)
   DHAP [extracellular] ⇌ DHAP [cytosol]

2928. Acid Phosphatase (FMN), Extracellular (MAR08969)
   H2O + FMN → Pi + riboflavin  (extracellular)
   Genes: ALPI

2929. MAR06505
   riboflavin [cytosol] ⇌ riboflavin [extracellular]

2930. MAR08730
   ATP [cytosol] + H2O [cytosol] + riboflavin [extracellular] → ADP [cytosol] + H+ [cytosol] + Pi [cytosol] + riboflavin [cytosol]
   Genes: SLC52A3

2931. Secretion of Riboflavin (MAR09910)
   ATP [cytosol] + H2O [cytosol] + riboflavin [cytosol] → ADP [cytosol] + H+ [cytosol] + Pi [cytosol] + riboflavin [extracellular]
   Genes: SLC52A1 or SLC52A2
   Evidence: PMID 21854757, 20463145, 8504119
   Note: https://doi.org/10.1258/000456306775141713 chapter 12, page 291-292

2932. K Transport (MAR08976)
   H+ [cytosol] + K+ [extracellular] ⇌ H+ [extracellular] + K+ [cytosol]

2933. Transport of NAD into Mitochondria (MAR08982)
   NAD+ [cytosol] ⇌ NAD+ [mitochondria]

2934. (R)-Pantetheine Amidohydrolase (MAR08986)
   H2O + pantetheine → pantothenate + cysteamine  (extracellular)

2935. Cysteamine:Oxygen Oxidoreductase, Extracellular (MAR07817)
   O2 + cysteamine → H+ + hypotaurine  (extracellular)

2936. MAR04721
   Na+ [extracellular] + pantothenate [extracellular] → Na+ [cytosol] + pantothenate [cytosol]
   Genes: SLC5A6
   Evidence: PMID 10334869, 12603856, 17024033, 9516450

2937. Transport of (R)-Pantothenate (MAR09057)
   pantothenate [extracellular] ⇌ pantothenate [cytosol]
   Evidence: PMID 21749321

2938. MAR08930
   ATP [cytosol] + H2O [cytosol] + 2 Na+ [extracellular] + pantothenate [extracellular] → ADP [cytosol] + H+ [cytosol] + 2 Na+ [cytosol] + pantothenate [cytosol] + Pi [cytosol]
   Genes: SLC5A6

2939. MAR09607
   2 Na+ [extracellular] + pantothenate [extracellular] → 2 Na+ [cytosol] + pantothenate [cytosol]
   Genes: SLC5A6

2940. Pantothenate Sodium Symporter Ii (MAR01636)
   ATP [cytosol] + H2O [cytosol] + Na+ [extracellular] + pantothenate [extracellular] → ADP [cytosol] + H+ [cytosol] + Na+ [cytosol] + pantothenate [cytosol] + Pi [cytosol]
   Genes: SLC5A6
   Evidence: PMID 10329687, 10334869, 12646417, 15561972, 9516450

2941. Diphopshate Transporter, Mitochondrial (MAR08987)
   PPi [cytosol] ⇌ PPi [mitochondria]
   Note: added during gap-filling.

2942. Transport of Ubiquinol into Lymph (MAR08991)
   ubiquinol [cytosol] ⇌ ubiquinol [extracellular]
   Evidence: PMID 17482886

2943. Secretion of Sulfocysteine into Extracellular Space (MAR08994)
   S-Sulfo-L-Cysteine [cytosol] ⇌ S-Sulfo-L-Cysteine [extracellular]
   Evidence: PMID 2621485

2944. Transport of Ubiquinol into Cytosol (MAR08997)
   ubiquinol [mitochondria] ⇌ ubiquinol [cytosol]

2945. Transport of Ubiquinone into Mitochondria (MAR08998)
   ubiquinone [cytosol] ⇌ ubiquinone [mitochondria]

2946. Transport of 3- (4-Hydroxyphenyl)Pyruvate (MAR08999)
   4-hydroxyphenylpyruvate [extracellular] ⇌ 4-hydroxyphenylpyruvate [cytosol]

2947. MAR06781
   4-hydroxyphenylpyruvate [cytosol] + H+ [cytosol] ⇌ 4-hydroxyphenylpyruvate [mitochondria] + H+ [mitochondria]

2948. Transport of 3-Methyl-2-Oxobutanoate (MAR09000)
   3-methyl-2-oxobutyrate [extracellular] ⇌ 3-methyl-2-oxobutyrate [cytosol]

2949. MAR03746
   3-methyl-2-oxobutyrate [cytosol] ⇌ 3-methyl-2-oxobutyrate [mitochondria]

2950. 3-Methyl-2-Oxobutanoate Mitochondrial Transport via Proton Symport (MAR00045)
   3-methyl-2-oxobutyrate [cytosol] + H+ [cytosol] → 3-methyl-2-oxobutyrate [mitochondria] + H+ [mitochondria]
   Evidence: PMID 8428987

2951. Transport of 3-Methyl-2-Oxopentanoate (MAR09001)
   2-oxo-3-methylvalerate [extracellular] ⇌ 2-oxo-3-methylvalerate [cytosol]

2952. MAR08093
   2-oxo-3-methylvalerate [cytosol] + H+ [cytosol] → 2-oxo-3-methylvalerate [mitochondria] + H+ [mitochondria]

2953. Transport of 4-Methyl-2-Oxopentanoate (MAR09003)
   4-methyl-2-oxopentanoate [extracellular] ⇌ 4-methyl-2-oxopentanoate [cytosol]

2954. MAR08099
   4-methyl-2-oxopentanoate [cytosol] + H+ [cytosol] → 4-methyl-2-oxopentanoate [mitochondria] + H+ [mitochondria]

2955. Transport of 5-S-Methyl-5-Thioadenosine (MAR09004)
   5-methylthioadenosine [extracellular] ⇌ 5-methylthioadenosine [cytosol]

2956. Transport of 5-Oxoprolinate (MAR09005)
   2 Na+ [extracellular] + 5-oxoproline [extracellular] ⇌ 5-oxoproline [cytosol] + 2 Na+ [cytosol]

2957. Transport of S-Adenosyl-L-Homocysteine (MAR09006)
   SAH [extracellular] ⇌ SAH [cytosol]

2958. Transport of 5-Amino-1- (5-Phospho-D-Ribosyl)Imidazole-4-Carboxamide (MAR09007), EC 1.1.1.44
   AICAR [extracellular] ⇌ AICAR [cytosol]

2959. Transport of Anthranilate (MAR09008)
   anthranilate [extracellular] ⇌ anthranilate [cytosol]

2960. Transport of N-Carbamoyl-L-Aspartate (MAR09009)
   N-carbamoyl-L-aspartate [extracellular] ⇌ N-carbamoyl-L-aspartate [cytosol]

2961. Transport of Glyceraldehyde (MAR09060)
   Na+ [extracellular] + glyceraldehyde [extracellular] ⇌ glyceraldehyde [cytosol] + Na+ [cytosol]

2962. Transport of 3-Hydroxyanthranilate (MAR09723)
   3-hydroxyanthranilate [extracellular] ⇌ 3-hydroxyanthranilate [cytosol]

2963. Transport of 2-Phospho-D-Glycerate (MAR09820)
   2-phospho-D-glycerate [extracellular] ⇌ 2-phospho-D-glycerate [cytosol]

2964. Transport of Choline Phosphate (MAR09822)
   phosphocholine [extracellular] ⇌ phosphocholine [cytosol]

2965. MAR08244
   phosphocholine [cytosol] ⇌ phosphocholine [lysosome]

2966. MAR08243
   phosphocholine [cytosol] ⇌ phosphocholine [Golgi apparatus]

2967. Choline Phosphate Intracellular Transport (MAR12097)
   phosphocholine [cytosol] ⇌ phosphocholine [nucleus]

2968. Transport of Cystine (MAR09823)
   L-cystathionine [extracellular] ⇌ L-cystathionine [cytosol]

2969. MAR03921
   L-cystathionine [cytosol] ⇌ L-cystathionine [mitochondria]

2970. Transport of Dimethylglycine (MAR09826)
   dimethylglycine [extracellular] ⇌ dimethylglycine [cytosol]

2971. MAR08438
   dimethylglycine [cytosol] ⇌ dimethylglycine [mitochondria]

2972. Transport of Fumarate (MAR09828)
   fumarate [extracellular] ⇌ fumarate [cytosol]

2973. MAR03971
   fumarate [cytosol] + Pi [mitochondria] → fumarate [mitochondria] + Pi [cytosol]
   Genes: SLC25A10

2974. Transport of Glycerophosphocholine (MAR09829)
   sn-glycerol-3-PC [extracellular] ⇌ sn-glycerol-3-PC [cytosol]

2975. Transport of D-Glucuronate (MAR09830)
   glucuronate [extracellular] ⇌ glucuronate [cytosol]

2976. MAR08887
   glucuronate [cytosol] + H+ [cytosol] ⇌ glucuronate [lysosome] + H+ [lysosome]
   Genes: SLC17A5

2977. MAR08886
   glucuronate [cytosol] → glucuronate [endoplasmic reticulum]

2978. Transport of Xanthine (MAR09833)
   xanthine [extracellular] ⇌ xanthine [cytosol]

2979. MAR04647
   xanthine [cytosol] ⇌ xanthine [peroxisome]

2980. Transport of XMP (MAR09834)
   xanthosine-5-phosphate [extracellular] ⇌ xanthosine-5-phosphate [cytosol]

2981. Transport of Xanthosine (MAR09835)
   xanthosine [extracellular] ⇌ xanthosine [cytosol]

2982. Transport of 3-Phospho-D-Glycerate (MAR09836)
   3-phospho-D-glycerate [extracellular] ⇌ 3-phospho-D-glycerate [cytosol]

2983. MAR04367
   3-phospho-D-glycerate [cytosol] ⇌ 3-phospho-D-glycerate [mitochondria]
   Evidence: PMID 4358819

2984. Transport of UDP-Glucuronate (MAR09837)
   UDP-glucuronate [extracellular] ⇌ UDP-glucuronate [cytosol]

2985. MAR07568, EC 2.4.1.212
   UDP-glucuronate [cytosol] + UDP-N-acetylglucosamine [cytosol] → 2 H+ [cytosol] + hyaluronan biosynthesis, precursor 1 [extracellular] + 2 UDP [cytosol]
   Genes: HAS3 or HAS1 or HAS2

2986. MAR07569, EC 2.4.1.212
   hyaluronan biosynthesis, precursor 1 [extracellular] + UDP-glucuronate [cytosol] + UDP-N-acetylglucosamine [cytosol] → 2 H+ [cytosol] + hyaluronate [extracellular] + 2 UDP [cytosol]
   Genes: HAS3 or HAS1 or HAS2

2987. MAR07570
   hyaluronate [extracellular] → hyaluronate [lysosome]

2988. Transport of Glycerophosphoric Acid (MAR09839)
   sn-glycerol-3-phosphate [extracellular] ⇌ sn-glycerol-3-phosphate [cytosol]

2989. MAR06389
   Pi [mitochondria] + sn-glycerol-3-phosphate [cytosol] → Pi [cytosol] + sn-glycerol-3-phosphate [mitochondria]
   Genes: SLC37A1
   Evidence: PMID 12811562

2990. MAR08891
   sn-glycerol-3-phosphate [cytosol] → sn-glycerol-3-phosphate [mitochondria]

2991. MAR05414
   sn-glycerol-3-phosphate [cytosol] ⇌ sn-glycerol-3-phosphate [peroxisome]
   Evidence: PMID 17045662

2992. Formation of Glycerol-3-Phosphate (MAR09958), EC 3.1.1.4
   Glycerol 2-Phosphate ⇌ sn-glycerol-3-phosphate  (cytosol)
   Evidence: PMID 182119, 3829393

2993. Transport of Nicotinate D-Ribonucleotide (MAR09840)
   nicotinate ribonucleotide [extracellular] ⇌ nicotinate ribonucleotide [cytosol]

2994. MAR04275
   nicotinate ribonucleotide [cytosol] ⇌ nicotinate ribonucleotide [nucleus]

2995. Transport of Orotidylic Acid (MAR09841)
   orotidine-5-phosphate [extracellular] ⇌ orotidine-5-phosphate [cytosol]

2996. Heme Transport by ABCg2 (MAR09899)
   ATP [cytosol] + H2O [cytosol] + heme [cytosol] → ADP [cytosol] + H+ [cytosol] + heme [extracellular] + Pi [cytosol]
   Genes: ABCG2

2997. Transport of L-Arginosuccinic Acid (MAR09911)
   argininosuccinate [cytosol] → argininosuccinate [extracellular]

2998. Transport of O-Propanoylcarnitine (MAR09913)
   Na+ [cytosol] + O-propanoylcarnitine [cytosol] → Na+ [extracellular] + O-propanoylcarnitine [extracellular]
   Genes: SLC22A5

2999. Transport of O-Propanoylcarnitine, Sodium Symport (MAR10367)
   O-propanoylcarnitine [cytosol] ⇌ O-propanoylcarnitine [extracellular]

3000. Transport of Azelaic Acid (C08261, Azelate), Extracellular (MAR09929)
   azelaic acid [cytosol] ⇌ azelaic acid [extracellular]

3001. Secretion of 3-Methyl-Thio-Propionate (MAR09955), EC 3.1.1.3
   3-Methyl-Thio-Propionate [cytosol] → 3-Methyl-Thio-Propionate [extracellular]
   Evidence: PMID 3899101, 3085650, 1770796, 3689352

3002. Transport of Elaidic Carnitine, Sodium Symport (MAR09957), EC 3.1.1.4
   (9E)-octadecenoylcarnitine [cytosol] + Na+ [cytosol] ⇌ Na+ [extracellular] + (9E)-octadecenoylcarnitine [extracellular]

3003. Transport of Elaidic Carnitine by Diffusion (MAR10178)
   (9E)-octadecenoylcarnitine [cytosol] ⇌ (9E)-octadecenoylcarnitine [extracellular]

3004. Transport of Phenyl Lactate (MAR09960), EC 3.1.1.4
   H+ [cytosol] + Phenyllactate [cytosol] ⇌ H+ [extracellular] + Phenyllactate [extracellular]

3005. Transport of 21-Hydroxypregnenolone, Active Transport (MAR09965), EC 3.1.1.4
   21-hydroxypregnenolone [cytosol] + ATP [cytosol] + H2O [cytosol] → ADP [cytosol] + H+ [cytosol] + Pi [cytosol] + 21-hydroxypregnenolone [extracellular]

3006. Transport of 21-Hydroxypregnenolone, Diffusion (MAR09966), EC 3.1.1.4
   21-hydroxypregnenolone [cytosol] ⇌ 21-hydroxypregnenolone [extracellular]

3007. Transport of 3- (4-Hydroxyphenyl)Lactate (MAR09968), EC 3.1.1.4
   4-hydroxyphenyllactate [cytosol] + H+ [cytosol] ⇌ H+ [extracellular] + 4-hydroxyphenyllactate [extracellular]

3008. Transport of 3- (3-Hydroxy-Phenyl)Propionate Hydroxy Derivative Glucuronide into Urine (MAR09970), EC 3.1.1.4
   3-(3-Hydroxy-Phenyl)Propionate Hydroxy Derivative Glucuronide [cytosol] ⇌ 3-(3-Hydroxy-Phenyl)Propionate Hydroxy Derivative Glucuronide [extracellular]
   Evidence: PMID 11375750

3009. Transpot of 3-Hydroxypropionate (MAR09972), EC 3.1.1.4
   hydracrylate [cytosol] ⇌ hydracrylate [extracellular]

3010. Transport of 3-Methoxytyramine, Diffusion (MAR09976), EC 3.1.1.4
   3-methoxytyramine [cytosol] ⇌ 3-methoxytyramine [extracellular]

3011. Transport of 3-Ureidoisobutyrate, Diffusion (MAR09977), EC 3.1.1.4
   3-ureidoisobutyrate [cytosol] ⇌ 3-ureidoisobutyrate [extracellular]

3012. Diffusion of 4-Acetamidobutanoate (MAR09978), EC 3.1.1.4
   4-acetamidobutanoate [extracellular] ⇌ 4-acetamidobutanoate [cytosol]

3013. Transport of 4- (Trimethylammonio)Butanoate, Sodium Symport (MAR09979), EC 3.1.1.4
   gamma-butyrobetaine [cytosol] + Na+ [cytosol] ⇌ Na+ [extracellular] + gamma-butyrobetaine [extracellular]

3014. Transport of 4- (Trimethylammonio)Butanoate, Proton Symport (MAR09980), EC 3.1.1.4
   gamma-butyrobetaine [cytosol] + H+ [cytosol] ⇌ H+ [extracellular] + gamma-butyrobetaine [extracellular]

3015. Transport of 5, 6-Dihydrouracil, Sodium Symport (MAR09983), EC 3.1.1.4
   5,6-Dihydrouracil [cytosol] + Na+ [cytosol] ⇌ Na+ [extracellular] + 5,6-Dihydrouracil [extracellular]

3016. Transport of 5, 6-Dihydrouracil, Diffusion (MAR09984), EC 3.1.1.4
   5,6-Dihydrouracil [cytosol] ⇌ 5,6-Dihydrouracil [extracellular]

3017. Transport of 5(S)-HPETE, Active Transport (MAR09986), EC 3.1.1.4
   5(S)-HPETE [cytosol] + ATP [cytosol] + H2O [cytosol] → ADP [cytosol] + H+ [cytosol] + Pi [cytosol] + 5(S)-HPETE [extracellular]
   Evidence: PMID 9831619, 5555776, 23104810

3018. Transport of 5(S)-HPETE, Diffusion (MAR09987), EC 3.1.1.4
   5(S)-HPETE [cytosol] ⇌ 5(S)-HPETE [extracellular]

3019. D-Arabitol Transport via Diffusion (MAR09990), EC 3.1.1.4
   D-Arabitol [extracellular] ⇌ D-Arabitol [cytosol]

3020. D-Arabitol Transport in via Proton Symporter (MAR09991), EC 3.1.1.4
   H+ [extracellular] + D-Arabitol [extracellular] ⇌ H+ [cytosol] + D-Arabitol [cytosol]

3021. Transport of N-Acetyl-L-Glutamate, Diffusion (MAR09993), EC 3.1.1.4
   N-acetyl-L-glutamate [cytosol] ⇌ N-acetyl-L-glutamate [extracellular]

3022. Intra-Cellular Transport of Acetyl-Glycine (MAR09994), EC 3.1.1.4
   Acetyl-Glycine [mitochondria] ⇌ Acetyl-Glycine [cytosol]
   Evidence: PMID 24816252

3023. Extracellular Transport of Acetyl-Glycine (MAR09995), EC 3.1.1.4
   Acetyl-Glycine [cytosol] ⇌ Acetyl-Glycine [extracellular]
   Evidence: PMID 24816252

3024. Intracellular Transport of Acetyl-Lysine (MAR09997), EC 3.1.1.4
   Acetyl-L-Lysine [mitochondria] ⇌ Acetyl-L-Lysine [cytosol]

3025. Transport of Acetyl-Lysine, Extracellular (MAR09996), EC 3.1.1.4
   Acetyl-L-Lysine [cytosol] ⇌ Acetyl-L-Lysine [extracellular]

3026. Diffusion of N(2)-Acetyl-L-Ornithine (MAR09998), EC 3.1.1.4
   N-acetylornithine [cytosol] ⇌ N-acetylornithine [extracellular]

3027. Intra-Cellular Transport of Acetyl-Threonine (MAR09999), EC 3.1.1.4
   Acetyl-Threonine [mitochondria] ⇌ Acetyl-Threonine [cytosol]
   Evidence: PMID 24816252

3028. Extracellular Transport of Acetyl-Threonine (MAR10000), EC 3.1.1.4
   Acetyl-Threonine [cytosol] ⇌ Acetyl-Threonine [extracellular]
   Evidence: PMID 24816252

3029. Transport of Adipic Acid, Diffusion (MAR10001), EC 3.1.1.4
   Adipic Acid [cytosol] ⇌ Adipic Acid [extracellular]
   Evidence: PMID 20086080, 16829065, 19801636, 10446294

3030. Secretion of 2-Hydroxyadipic Acid (MAR10002), EC 3.1.1.4
   2-Hydroxyadipic Acid [cytosol] ⇌ 2-Hydroxyadipic Acid [extracellular]

3031. Transport of Allantoin (MAR10003), EC 3.1.1.4
   allantoin [cytosol] ⇌ allantoin [extracellular]

3032. Transport of S-Adenosyl-L-Methionine, Paracellular Transport (MAR10004), EC 3.1.1.4
   SAM [cytosol] ⇌ SAM [extracellular]
   Evidence: PMID 15901349

3033. Secretion of 19-Hydroxyandrost-4-Ene-3, 17-Dione (MAR10005), EC 3.1.2.2
   19-Hydroxyandrost-4-Ene-3,17-Dione [cytosol] ⇌ 19-Hydroxyandrost-4-Ene-3,17-Dione [extracellular]

3034. Transport of Biliverdin (MAR10006), EC 3.1.2.2
   biliverdin [cytosol] + Na+ [cytosol] ⇌ Na+ [extracellular] + biliverdin [extracellular]

3035. (S)-2-Aminobutanoate (MAR10007), EC 3.1.2.2
   (S)-2-aminobutanoate [cytosol] ⇌ (S)-2-aminobutanoate [extracellular]

3036. Transport of N-Acetylmethionine, Extracellular (MAR10008), EC 3.1.4.2
   Na+ [cytosol] + N-acetylmethionine [cytosol] ⇌ Na+ [extracellular] + N-acetylmethionine [extracellular]
   Genes: SLC13A3
   Evidence: PMID 15337171, 21554324

3037. Transport of N-Acetylmethionine, Intracellular (MAR10009), EC 3.5.1.17
   N-acetylmethionine [cytosol] ⇌ N-acetylmethionine [mitochondria]
   Evidence: PMID 15337171, 21554324

3038. Transport of Lithocholate, Intracellular (MAR10012)
   lithocholate [endoplasmic reticulum] ⇌ lithocholate [cytosol]

3039. Transport of Lithocholate, Active Transport (MAR10010), EC 6.3.2.11
   ATP [cytosol] + H2O [cytosol] + lithocholate [cytosol] → ADP [cytosol] + H+ [cytosol] + lithocholate [extracellular] + Pi [cytosol]
   Genes: ABCB11 or ABCC3 or ABCC11
   Evidence: PMID 19498215

3040. Transport of Lithocholate, Sodium Symport (MAR10011)
   lithocholate [cytosol] + Na+ [cytosol] ⇌ lithocholate [extracellular] + Na+ [extracellular]
   Genes: SLC10A1
   Evidence: PMID 19498215

3041. Transport of Lithocholate, Intracellular (MAR10013)
   lithocholate [peroxisome] ⇌ lithocholate [cytosol]

3042. Transport of Deoxycholate (MAR10014)
   3alpha,12alpha-dihydroxy-5beta-cholanate [cytosol] + ATP [cytosol] + H2O [cytosol] → ADP [cytosol] + H+ [cytosol] + Pi [cytosol] + 3alpha,12alpha-dihydroxy-5beta-cholanate [extracellular]
   Genes: ABCB11 or ABCC3 or ABCC11

3043. Transport of 13(S)-HPODE, Active (MAR10016)
   13(S)-HPODE [cytosol] + ATP [cytosol] + H2O [cytosol] → ADP [cytosol] + H+ [cytosol] + Pi [cytosol] + 13(S)-HPODE [extracellular]
   Evidence: PMID 9831619, 5555776, 23104810

3044. Transport of 13(S)-HPODE, Diffusion (MAR10017)
   13(S)-HPODE [cytosol] ⇌ 13(S)-HPODE [extracellular]

3045. Transport of 5(S)-HETE, Active Transport (MAR10018)
   5(S)-HETE [cytosol] + ATP [cytosol] + H2O [cytosol] → ADP [cytosol] + H+ [cytosol] + Pi [cytosol] + 5(S)-HETE [extracellular]
   Evidence: PMID 9831619, 5555776, 23104810

3046. Transport of 5(S)-HETE, Diffusion (MAR10019)
   5(S)-HETE [cytosol] ⇌ 5(S)-HETE [extracellular]

3047. Transport of Taurodeoxycholate (MAR10020)
   ATP [cytosol] + H2O [cytosol] + taurodeoxycholate [cytosol] → ADP [cytosol] + H+ [cytosol] + Pi [cytosol] + taurodeoxycholate [extracellular]
   Genes: ABCB11 or ABCC3 or ABCC11

3048. Transport of Prostaglandin A2, Intracellular (MAR10032)
   prostaglandin A2 [mitochondria] ⇌ prostaglandin A2 [cytosol]

3049. Transport of Prostaglandin A2, Intracellular (MAR10133)
   prostaglandin A2 [endoplasmic reticulum] ⇌ prostaglandin A2 [cytosol]

3050. Transport of Lipoxin A4, Proton Symport (MAR10136)
   H+ [cytosol] + lipoxin A4 [cytosol] ⇌ H+ [extracellular] + lipoxin A4 [extracellular]
   Evidence: PMID 7810593

3051. Transport of Lipoxin B4, Proton Symport (MAR10137)
   H+ [cytosol] + lipoxin B4 [cytosol] ⇌ H+ [extracellular] + lipoxin B4 [extracellular]
   Evidence: PMID 7810593

3052. Transport of Anandamide, Diffusion (MAR10140)
   anandamide [cytosol] ⇌ anandamide [extracellular]
   Evidence: PMID 15979096, 15930521